beta-Lactam resistance - Elizabethkingia sp. JS20170427COW
KEGG pathway elt01501
Organism: Elizabethkingia sp. JS20170427COW (Prokaryotes > Bacteria > Bacteroidota > Elizabethkingia)
The steps and any description are KEGG's general ones. This genome's genes are matched to them by orthology.
Class: Human Diseases > Drug resistance: antimicrobial

## Interactions and regulation (reference wiring, genes placed by orthology)
  Key: -> activation, -| inhibition, => induced expression, =| repressed expression, --- binding, -+- dissociation, ..> indirect effect, -/- lost interaction, ... state change.
  FGE20_07565 [nagZ] -| FGE20_10255 [blaI] (indirect effect)
  bla -| beta-Lactam antibiotics
  beta-Lactam antibiotics -| FGE20_04875 [mrcA]; FGE20_04545 [mrdA]; FGE20_04660 [ftsI]; the complex of FGE20_07540 [acrA]/FGE20_08495 [acrA]/FGE20_11685 [acrA] + FGE20_04825 [tolC] group (FGE20_04825 [tolC], FGE20_05370 [tolC], FGE20_06095 [tolC], FGE20_07535 [tolC], FGE20_08485 [oprM], FGE20_09945 [oprM])

## Genes
  FGE20_07565: glycoside hydrolase family 3 protein [K01207; EC 3.2.1.52]
  FGE20_10255: BlaI/MecI/CopY family transcriptional regulator [K02171]
  FGE20_07540: efflux RND transporter periplasmic adaptor subunit [K03585]
  FGE20_08495: efflux RND transporter periplasmic adaptor subunit [K03585]
  FGE20_11685: efflux RND transporter periplasmic adaptor subunit [K03585]
  FGE20_08485: TolC family protein [K18139]
  FGE20_09945: TolC family protein [K18139]
  FGE20_04825: TolC family protein [K12340]
  FGE20_05370: TolC family protein [K12340]
  FGE20_06095: TolC family protein [K12340]
  FGE20_07535: TolC family protein [K12340]
  FGE20_04875: peptidoglycan glycosyltransferase [K05366; EC 2.4.99.28, 3.4.16.4]
  FGE20_04545: peptidoglycan glycosyltransferase [K05515; EC 3.4.16.4]
  FGE20_04660: PASTA domain-containing protein [K03587; EC 3.4.16.4]
  bla (FGE20_08170): BlaB/IND/MUS family subclass B1 metallo-beta-lactamase [K17837; EC 3.5.2.6]
